Galactose metabolism in an organism or community that the file does not name
Subsystem of SRR22360818_bin.14 (ParkinsonLab/Chicken_microbiome), a genome-scale metabolic model of an organism or community that the file does not name. It holds 18 reactions.
The model file names no subsystems; reactions are grouped by the subsystem or pathway that their identifiers have in BiGG, VMH, KEGG or MetaCyc, so a group may be only a fragment of its pathway.

- H2O + Galactosylglycerol → Glycerol + Galactose in the cytosol. Galactosylglycerol galactohydrolase (EC 3.2.1.22), no gene assigned. KEGG R01104; MetaNetX MNXR100115.
- H2O + Galactinol → Galactose + L-Inositol in the cytosol. 3-O-alpha-D-Galactosyl-1D-myo-inositol galactohydrolase (EC 3.2.1.22), no gene assigned. KEGG R01194, R06093; MetaNetX MNXR99984.
- H2O + Epimelibiose → Galactose + D-Mannose in the cytosol. Epimelibiose galactohydrolase (EC 3.2.1.22), no gene assigned. KEGG R01329, R06142; MetaNetX MNXR97918.
- H2O + Melibiitol → Galactose + Sorbitol in the cytosol. Melibiitol galactohydrolase (EC 3.2.1.22), no gene assigned. KEGG R02926; MetaNetX MNXR101463.
- H2O + Stachyose → Galactose + Melitose in the cytosol. a-galactosidase (stachyose) (EC 3.2.1.22), no gene assigned. KEGG R03634, R06152; MetaNetX MNXR100010.
- H2O + Melitose → Sucrose + beta D-Galactose in the cytosol. Raffinose galactohydrolase (EC 3.2.1.22), no gene assigned.
- H2O + Melitose → Sucrose + alpha-D-Galactose in the cytosol. Raffinose galactohydrolase (EC 3.2.1.-, 3.2.1.22), no gene assigned.
- H2O + Manninotriose → Galactose + Melibiose in the cytosol. rxn03838 (EC 3.2.1.22), no gene assigned. KEGG R05549, R06096; MetaNetX MNXR101747.
- H2O + Melibiose → D-Glucose + Galactose in the cytosol. melibiose galactohydrolase (EC 3.2.1.22), no gene assigned. KEGG R01101, R06091; MetaNetX MNXR97317.
- H2O + Melibiose → ALPHA-D-GLUCOSE + alpha-D-Galactose in the cytosol. melibiose galactohydrolase (EC 3.2.1.22), no gene assigned.
- H2O + Galactosylglycerol → Glycerol + beta D-Galactose in the cytosol. Galactosylglycerol galactohydrolase (EC 3.2.1.22), no gene assigned.
- H2O + Galactosylglycerol → Glycerol + alpha-D-Galactose in the cytosol. Galactosylglycerol galactohydrolase (EC 3.2.1.22), no gene assigned.
- H2O + Galactinol → L-Inositol + beta D-Galactose in the cytosol. 1-alpha-D-Galactosyl-myo-inositol galactohydrolase (EC 3.2.1.22), no gene assigned.
- H2O + Galactinol → L-Inositol + alpha-D-Galactose in the cytosol. 1-alpha-D-Galactosyl-myo-inositol galactohydrolase (EC 3.2.1.22), no gene assigned.
- H2O + Epimelibiose → alpha-D-Galactose + ALPHA-D-MANNOSE in the cytosol. Epimelibiose galactohydrolase (EC 3.2.1.22), no gene assigned.
- H2O + Melibiitol → beta D-Galactose + Sorbitol in the cytosol. Melibiitol galactohydrolase (EC 3.2.1.22), no gene assigned.
- H2O + Stachyose → Melitose + beta D-Galactose in the cytosol. R03634 (EC 3.2.1.22), no gene assigned.
- H2O + Stachyose → Melitose + alpha-D-Galactose in the cytosol. R03634 (EC 3.2.1.22), no gene assigned.